AGORA2 Staphylococcus epidermidis 14 1 R1 SE: Beta-alanine metabolism
Organism: Staphylococcus epidermidis 14 1 R1 SE
8 reactions and 15 genes.

- 4-Aminobutanal + H2O + NAD+ -> 4-Aminobutanoate + 2 H+ + NADH in the cytosol. Aminobutyraldehyde Dehydrogenase (EC 1.2.1.-, 1.2.1.19, 1.2.1.3), encoded by (WP_002475118.1 or WP_002447113.1 or WP_002475608.1 or WP_002475465.1 or HMPREF9956_RS06515 or HMPREF9956_RS05475) or (WP_002476110.1 or HMPREF9956_RS10730).
- 4-Aminobutanal + H2O + NADP+ <-> 4-Aminobutanoate + 2 H+ + NADPH in the cytosol. 4-Aminobutyraldehyde:nad[c]+ oxidoreductase (EC 1.2.1.3), encoded by HMPREF9956_RS05475 or HMPREF9956_RS06515 or WP_002475465.1 or WP_002475608.1 or WP_002447113.1 or WP_002475118.1.
- L-aspartate + H+ -> beta-alanine + CO2 in the cytosol. Aspartate 1-Decarboxylase (EC 4.1.1.11, 4.1.1.15), encoded by 1000590.6.1329.peg.
- beta-alanine + Pyruvate <-> L-alanine + 3-oxopropanoate in the cytosol. B-alanine-pyruvate aminotransferase (EC 2.6.1.18), encoded by WP_002474955.1.
- beta-Alanopine + H2O + NAD+ <-> beta-alanine + H+ + NADH + Pyruvate in the cytosol. N-(D-1-carboxyethyl)-beta-alanine:NAD+ oxidoreductase(beta-alanine-forming), encoded by HMPREF9956_RS10935.
- H2O + N-Acetyl-beta-alanine <-> Acetate + beta-alanine in the cytosol. N-Acetyl-beta-alanine amidohydrolase, encoded by HMPREF9956_RS12320 or WP_002476305.1.
- beta-Alanyl-CoA <-> H+ + Ammonium + acryloyl-CoA(4-) in the cytosol. beta-Alanyl-CoA cmmonia-lyase, encoded by HMPREF9956_RS01510 or WP_002446050.1.
- beta-Aminopropion aldehyde + H2O + NAD+ -> beta-alanine + 2 H+ + NADH in the cytosol. Beta-Aminopropion Aldehyde:NAD+ Oxidoreductase, encoded by WP_002475465.1 or HMPREF9956_RS06515 or HMPREF9956_RS05475 or WP_002475118.1 or WP_002447113.1 or WP_002475608.1.

Genes: WP_002475118.1, WP_002447113.1, WP_002475608.1, WP_002475465.1, HMPREF9956_RS06515, HMPREF9956_RS05475, WP_002476110.1, HMPREF9956_RS10730, WP_002474955.1, 1000590.6.1329.peg, HMPREF9956_RS01510, WP_002446050.1, HMPREF9956_RS10935, HMPREF9956_RS12320, WP_002476305.1